L-ornithine biosynthesis I in Isoalcanivorax pacificus
Subsystem of Alcanivorax-pacificus (paromita98/RECONSTRUCTION-OF-GENOME-SCALE-METABOLIC-MODEL), a genome-scale metabolic model of Isoalcanivorax pacificus. It holds 6 reactions and 5 genes.

- H2O + N-Acetylornithine <-> Acetate + Ornithine in the cytosol. N2-Acetyl-L-ornithine amidohydrolase (EC 3.5.1.16), no gene assigned. KEGG R00669; MetaNetX MNXR95377.
- H2O + N-Acetyl-L-citrulline <-> Citrulline + Acetate in the cytosol. N-acetyl-L-citrulline amidohydrolase (EC 3.5.1.16), no gene assigned.
- 2-Oxoglutarate + N-Acetylornithine <-> L-Glutamate + 2-Acetamido-5-oxopentanoate in the cytosol. N2-Acetyl-L-ornithine:2-oxoglutarate aminotransferase (EC 2.6.1.11, 2.6.1.69), encoded by NZ_CP004387_1_770630_769395. KEGG R02283; MetaNetX MNXR95388.
- L-Glutamate + Acetyl-CoA -> H+ + CoA + N-Acetyl-L-glutamate in the cytosol. Acetyl-CoA:L-glutamate N-acetyltransferase (EC 2.3.1.1), encoded by NZ_CP004387_1_1036690_1037889 or NZ_CP004387_1_468251_466956. KEGG R00259; MetaNetX MNXR95259.
- ATP + N-Acetyl-L-glutamate <-> ADP + n-acetylglutamyl-phosphate in the cytosol. ATP:N-acetyl-L-glutamate 5-phosphotransferase (EC 2.7.2.8), encoded by NZ_CP004387_1_84049_83180. KEGG R02649; MetaNetX MNXR95256.
- Phosphate + NADP + 2-Acetamido-5-oxopentanoate <-> H+ + NADPH + n-acetylglutamyl-phosphate in the cytosol. N-acetyl-L-glutamate-5-semialdehyde:NADP+ 5-oxidoreductase (phosphrylating) (EC 1.2.1.38), encoded by NZ_CP004387_1_560732_561754. KEGG R03443; MetaNetX MNXR95530.

Genes: NZ_CP004387_1_1036690_1037889, NZ_CP004387_1_468251_466956, NZ_CP004387_1_770630_769395, NZ_CP004387_1_84049_83180, NZ_CP004387_1_560732_561754